GLYCOSYLPHOSPHATIDYLINOSITOL-ANCHOR BIOSYNTHESIS in an organism or community that the file does not name
Subsystem of iCHO3K_cho_generic (LewisLabUCSD/iCHO3K), a genome-scale metabolic model of an organism or community that the file does not name. It holds 8 reactions and 6 genes.

1. GlcN-acylPI mannosyltransferase, endoplasmic reticulum (GPIMTer)
   dolichyl phosphate d-mannose + glucosaminyl-acylphosphatidylinositol => H+ + dolichyl phosphate(2-) + mannosyl-glucosaminyl-acylphosphatidylinositiol (h2)  (endoplasmic reticulum)
   Genes: 100764842 and 100761026

2. H2 mannosyltransferase, endoplasmic reticulum (H2MTer)
   dolichyl phosphate d-mannose + mannosyl-glucosaminyl-acylphosphatidylinositiol (h2) => H+ + dolichyl phosphate(2-) + dimannosyl-glucosaminyl-acylphosphatidylinositol (h3)  (endoplasmic reticulum)
   Genes: 100770177

3. H3 mannosyltransferase, endoplasmic reticulum (H3MTer)
   dolichyl phosphate d-mannose + dimannosyl-glucosaminyl-acylphosphatidylinositol (h3) => H+ + dolichyl phosphate(2-) + trimannosyl-glucosaminyl-acylphosphatidylinositol (h4)  (endoplasmic reticulum)
   Genes: 100768002

4. H5 mannosyltransferase, endoplasmic reticulum (H5MTer)
   dolichyl phosphate d-mannose + phosphoethanolaminyl-mannosyl-glucosylaminyl-acylphosphatidylinositol (h5) => H+ + dolichyl phosphate(2-) + (mannosyl),(phosphoethanolaminyl)-mannosyl-glucosylaminyl-acylphosphatidylinositol (b)  (endoplasmic reticulum)
   Genes: 100770177

5. B mannosyltransferase, endoplasmic reticulum (BMTer)
   dolichyl phosphate d-mannose + (mannosyl),(phosphoethanolaminyl)-mannosyl-glucosylaminyl-acylphosphatidylinositol (b) => H+ + dolichyl phosphate(2-) + (dimannosyl),(phosphoethanolaminyl)-mannosyl-glucosylaminyl-acylphosphatidylinositol (h6)  (endoplasmic reticulum)
   Genes: 100768002 or 100772003

6. H6 mannosyltransferase, endoplasmic reticulum (H6MTer)
   dolichyl phosphate d-mannose + (dimannosyl),(phosphoethanolaminyl)-mannosyl-glucosylaminyl-acylphosphatidylinositol (h6) => H+ + dolichyl phosphate(2-) + (trimannosyl),(phosphoethanolaminyl)-mannosyl-glucosaminyl-acylphosphatidylinositol (m4c)  (endoplasmic reticulum)
   Genes: 100750622

7. H7 mannosyltransferase, endoplasmic reticulum (H7MTer)
   dolichyl phosphate d-mannose + (phosphoethanolaminyl-dimannosyl),(phosphoethanolaminyl)-mannosyl-glucosaminyl-acylphosphatidylinositol (h7) => H+ + dolichyl phosphate(2-) + ({[(mannosyl),(phosphoethanolaminyl)]-dimannosyl},{phosphoethanolaminyl})-mannosyl-glucosaminyl-acylphosphatidylinositol (m4b)  (endoplasmic reticulum)
   Genes: 100750622

8. H8 mannosyltransferase, endoplasmic reticulum (H8MTer)
   dolichyl phosphate d-mannose + {[pe-man-],[pe-]man},{pe-}man-glcn-acylpi => H+ + dolichyl phosphate(2-) + mannosyl-3-(phosphoethanolaminyl-mannosyl)-glucosaminyl-acylphosphatidylinositol (m4a)  (endoplasmic reticulum)
   Genes: 100750622